estradiol biosynthesis I (via estrone) in an organism or community that the file does not name
Subsystem of L_lactis_3A (DriesClose/Validation-PaRMMoSaHN), a genome-scale metabolic model of an organism or community that the file does not name. It holds 6 reactions and 1 gene.

1. Estradiol-17beta:NAD+ 17-oxidoreductase, EC 1.1.1.62
   NAD + Estradiol ⇌ H+ + NADH + Estrone  (cytosol)
   Genes: EABAIN_00310

2. Estradiol-17beta:NADP+ 17-oxidoreductase, EC 1.1.1.62
   NADP + Estradiol ⇌ H+ + NADPH + Estrone  (cytosol)
   Genes: EABAIN_00310

3. Estriol:NAD+ 17-oxidoreductase, EC 1.1.1.62
   NAD + Estriol ⇌ H+ + NADH + 16alpha-Hydroxyestrone  (cytosol)
   Genes: EABAIN_00310

4. Estriol:NADP+ 17-oxidoreductase, EC 1.1.1.62
   NADP + Estriol ⇌ H+ + NADPH + 16alpha-Hydroxyestrone  (cytosol)
   Genes: EABAIN_00310

5. 11beta,17beta-dihydroxy-4-androsten-3-one:NAD+ 17-oxidoreductase, EC 1.1.1.62
   NAD + 11beta-Hydroxytestosterone ⇌ H+ + NADH + 4-Androsten-11beta-ol-3,17-dione  (cytosol)
   Genes: EABAIN_00310

6. 11beta,17beta-dihydroxy-4-androsten-3-one:NADP+ 17-oxidoreductase, EC 1.1.1.62
   NADP + 11beta-Hydroxytestosterone ⇌ H+ + NADPH + 4-Androsten-11beta-ol-3,17-dione  (cytosol)
   Genes: EABAIN_00310